Path2Models BMID000000141405: Reactions with no subsystem (part 2 of 5)
Organism: Acinetobacter baumannii (strain AYE)
703 reactions and 560 genes.

138. MNXR19616_i, EC 1.1.1.100
   H(+) + NADPH + a 3-oxoacyl-[acp] <=> NADP(+) + a (3R)-3-hydroxyacyl-[acyl-carrier protein]  (intracellular)
   Genes: MetaCyc_GJXF_1474_MONOMER or MetaCyc_GJXF_2223_MONOMER or MetaCyc_GJXF_1658_MONOMER or MetaCyc_GJXF_2722_MONOMER or MetaCyc_GJXF_2888_MONOMER or MetaCyc_GJXF_3697_MONOMER

139. MNXR19611_i, EC 4.2.1.59
   H2O + a trans-2-enoyl-[acyl-carrier protein] <=> a (3R)-3-hydroxyacyl-[acyl-carrier protein]  (intracellular)

140. MNXR64017_i, EC 1.1.1.100
   H(+) + a cis,cis-delta15,33-3-oxo-C52:2-[acp] + NADPH <=> a cis,cis-delta15,33-3-hydroxy C52:2-[acp] + NADP(+)  (intracellular)
   Genes: MetaCyc_GJXF_1658_MONOMER or MetaCyc_GJXF_2722_MONOMER or MetaCyc_GJXF_2888_MONOMER or MetaCyc_GJXF_3697_MONOMER

141. MNXR64080_i, EC 1.1.1.100
   H(+) + a cis-delta5-3-oxo-C24:1-[acp] + NADPH <=> a cis-delta5-3-hydroxyC24:1-[acp] + NADP(+)  (intracellular)
   Genes: MetaCyc_GJXF_1658_MONOMER or MetaCyc_GJXF_2722_MONOMER or MetaCyc_GJXF_2888_MONOMER or MetaCyc_GJXF_3697_MONOMER

142. MNXR64079_i, EC 1.1.1.100
   H(+) + a cis,cis-delta17,29-3-oxo-C48:2-[acp] + NADPH <=> a cis,cis-delta17,29-3-hydroxyC48:2-[acp] + NADP(+)  (intracellular)
   Genes: MetaCyc_GJXF_1658_MONOMER or MetaCyc_GJXF_2722_MONOMER or MetaCyc_GJXF_2888_MONOMER or MetaCyc_GJXF_3697_MONOMER

143. MNXR61445_i, EC 1.1.1.272
   H(+) + a 2-oxocarboxylate + NADPH <=> NADP(+) + a D-2-hydroxyacid  (intracellular)
   Genes: MetaCyc_GJXF_318_MONOMER

144. MNXR5632_i, EC 1.1.1.-, 1.1.1.42
   H(+) + oxalatosuccinate(3-) + NADPH <=> D-threo-isocitrate(3-) + NADP(+)  (intracellular)
   Genes: MetaCyc_GJXF_975_MONOMER or MetaCyc_GJXF_977_MONOMER

145. MNXR444_i, EC 4.2.1.3
   H2O + cis-aconitate(3-) <=> D-threo-isocitrate(3-)  (intracellular)
   Genes: MetaCyc_GJXF_1399_MONOMER or MetaCyc_GJXF_3118_MONOMER

146. MNXR3069_i, EC 1.1.1.42
   D-threo-isocitrate(3-) + NADP(+) <=> CO(2) + 2-oxoglutarate + NADPH  (intracellular)
   Genes: MetaCyc_GJXF_975_MONOMER or MetaCyc_GJXF_977_MONOMER

147. MNXR37834_i
   H2O + GDP-4-dehydro-6-deoxy-alpha-D-mannose(2-) + L-glutamate <=> 2 H(+) + GDP-D-perosamine + 2-oxoglutarate  (intracellular)
   Genes: MetaCyc_GJXF_3669_MONOMER

148. MNXR61480_i, EC 1.2.7.3
   CO(2) + 2 reduced ferredoxin + succinyl-CoA <=> CoA + 2 oxidized ferredoxin + 2-oxoglutarate  (intracellular)

149. MNXR19607_i, EC 1.2.4.2
   2 H(+) + a [2-oxoglutarate dehydrogenase E2 protein] N6-lipoyl-L-lysine + 2-oxoglutarate <=> a [2-oxoglutarate dehydrogenase E2 protein] N6-S-succinyldihydrolipoyl-L-lysine + CO(2)  (intracellular)
   Genes: MetaCyc_GJXF_781_MONOMER

150. MNXR63852_i, EC 2.3.1.61
   H(+) + a [2-oxoglutarate dehydrogenase E2 protein] N6-dihydrolipoyl-L-lysine + succinyl-CoA <=> CoA + a [2-oxoglutarate dehydrogenase E2 protein] N6-S-succinyldihydrolipoyl-L-lysine  (intracellular)
   Genes: MetaCyc_GJXF_782_MONOMER

151. pyruvate carboxy-lyase (acetaldehyde-forming), EC 4.1.1.1, 4.1.1.7, 4.1.1.72, 4.1.1.74, 4.1.1.82
   H(+) + pyruvate <=> CO(2) + acetaldehyde  (intracellular)
   Genes: MetaCyc_GJXF_1013_MONOMER
   KEGG R00224

152. MNXR1047_i, EC 1.11.1.6
   2 H2O + acetaldehyde <=> hydrogen peroxide + ethanol  (intracellular)
   Genes: MetaCyc_GJXF_2191_MONOMER or MetaCyc_GJXF_3247_MONOMER

153. MNXR23435_i, EC 3.1.3.1
   ethanol + phosphate <=> ethyl phosphate(2-) + H2O  (intracellular)
   Genes: MetaCyc_GJXF_810_MONOMER

154. MNXR62271_i, EC 1.1.5.5
   ethanol + L-glutamine residue <=> an ubiquinol + acetaldehyde  (intracellular)
   Genes: MetaCyc_GJXF_45_MONOMER

155. MNXR21696_i, EC 2.1.1.64
   H(+) + an ubiquinol + S-adenosyl-L-homocysteine <=> S-adenosyl-L-methionine + a demethylated ubiquinol  (intracellular)
   Genes: MetaCyc_GJXF_3695_MONOMER

156. MNXR57541_i, EC 2.1.1.221
   H(+) + S-adenosyl-L-homocysteine + N1-methylguanine9 in tRNA <=> guanine9 in tRNA + S-adenosyl-L-methionine  (intracellular)
   Genes: MetaCyc_GJXF_323_MONOMER

157. MNXR1632_i, EC 2.1.1.64
   H(+) + S-adenosyl-L-homocysteine + ubiquinol-8 <=> S-adenosyl-L-methionine + 3-demethylubiquinol-8  (intracellular)

158. MNXR49698_i, EC 2.1.1.-
   S-adenosyl-L-homocysteine + a methylated methyl acceptor <=> S-adenosyl-L-methionine + a demethylated methyl acceptor  (intracellular)

159. R02961, EC 2.1.1.72
   H(+) + DNA-6-Methyl-Amino-Purines + S-adenosyl-L-homocysteine <=> DNA-Adenines + S-adenosyl-L-methionine  (intracellular)
   Genes: MetaCyc_GJXF_1894_MONOMER or MetaCyc_GJXF_3429_MONOMER
   KEGG R02961

160. MNXR710_i, EC 2.1.1.163
   H(+) + S-adenosyl-L-homocysteine + menaquinol-8 <=> S-adenosyl-L-methionine + 2-demethylmenaquinol-8  (intracellular)
   Genes: MetaCyc_GJXF_1940_MONOMER

161. MNXR52141_i, EC 2.1.1.-, 2.1.1.163
   S-adenosyl-L-homocysteine + a menaquinone <=> a demethylmenaquinone + S-adenosyl-L-methionine  (intracellular)
   Genes: MetaCyc_GJXF_1940_MONOMER

162. MNXR56999_i, EC 2.1.1.34
   H(+) + a 2'-O-methylguanosine18 in tRNA + S-adenosyl-L-homocysteine <=> S-adenosyl-L-methionine + a guanosine18 in tRNA  (intracellular)
   Genes: MetaCyc_GJXF_763_MONOMER

163. MNXR57388_i, EC 2.1.1.173
   H(+) + N2-methylguanine2445 in 23S rRNA + S-adenosyl-L-homocysteine <=> guanine2445 in 23S rRNA + S-adenosyl-L-methionine  (intracellular)
   Genes: MetaCyc_GJXF_2483_MONOMER

164. MNXR24845_i, EC 2.1.1.33
   S-adenosyl-L-homocysteine + N7-methylguanine46 in tRNA <=> guanine46 in tRNA + S-adenosyl-L-methionine  (intracellular)
   Genes: MetaCyc_GJXF_2476_MONOMER

165. MNXR35271_i, EC 2.1.1.64
   H(+) + S-adenosyl-L-homocysteine + ubiquinol-9 <=> S-adenosyl-L-methionine + 3-demethylubiquinol-9  (intracellular)
   Genes: MetaCyc_GJXF_3695_MONOMER

166. MNXR49040_i, EC 2.8.1.6
   H(+) + biotin + 2 5'-deoxyadenosine + 2 L-methionine zwitterion + an unsulfurated sulfur acceptor <=> dethiobiotin(1-) + 2 S-adenosyl-L-methionine + S-sulfanyl-[acceptor]  (intracellular)
   Genes: MetaCyc_GJXF_2061_MONOMER

167. MNXR49618_i
   an L-cysteine desulfurase + S-sulfanyl-[acceptor] <=> an [L-cysteine desulfurase]-S-sulfanyl-L-cysteine + a sulfur acceptor  (intracellular)
   Genes: MetaCyc_GJXF_2172_MONOMER

168. MNXR24160_i, EC 2.8.1.7
   L-cysteine zwitterion + an L-cysteine desulfurase <=> L-alanine zwitterion + an [L-cysteine desulfurase]-S-sulfanyl-L-cysteine  (intracellular)
   Genes: MetaCyc_GJXF_2172_MONOMER

169. MNXR22178_i, EC 2.8.1.11
   a carboxy-adenylated small subunit of molybdopterin synthase + an [L-cysteine desulfurase]-S-sulfanyl-L-cysteine <=> a thiocarboxylated small subunit of molybdopterin synthase + AMP + an L-cysteine desulfurase  (intracellular)

170. MNXR63500_i, EC 2.8.1.12
   2 a small subunit of molybdopterin synthase + molybdopterin(3-) <=> 2 a thiocarboxylated small subunit of molybdopterin synthase + precursor Z + H2O  (intracellular)
   Genes: MetaCyc_GJXF_1508_MONOMER

171. MNXR9544_i, EC 4.1.99.18
   diphosphate(3-) + precursor Z <=> GTP  (intracellular)
   Genes: MetaCyc_GJXF_1506_MONOMER

172. MNXR37414_i, EC 2.3.1.47
   H(+) + a pimelyl-[acp] + L-alanine zwitterion <=> 8-amino-7-oxononanoic acid zwitterion + CO(2) + holo-[acyl-carrier protein]  (intracellular)
   Genes: MetaCyc_GJXF_2899_MONOMER

173. MNXR37885_i, EC 2.3.1.41
   CO(2) + a 3-oxo-palmitoyl-[acp] + holo-[acyl-carrier protein] <=> a myristoyl-[acp] + a malonyl-[acp]  (intracellular)
   Genes: MetaCyc_GJXF_2466_MONOMER or MetaCyc_GJXF_2842_MONOMER

174. MNXR63797_i, EC 2.3.1.41
   H(+) + a myristoyl-[acp] + malonyl-CoA <=> CoA + CO(2) + a 3-oxo-palmitoyl-[acp]  (intracellular)
   Genes: MetaCyc_GJXF_2466_MONOMER or MetaCyc_GJXF_2842_MONOMER

175. MNXR23882_i, EC 1.1.1.100
   H(+) + NADPH + a 3-oxo-palmitoyl-[acp] <=> an (R)-3-hydroxypalmitoyl-[acp] + NADP(+)  (intracellular)
   Genes: MetaCyc_GJXF_1658_MONOMER or MetaCyc_GJXF_2722_MONOMER or MetaCyc_GJXF_2888_MONOMER or MetaCyc_GJXF_3697_MONOMER

176. MNXR20008_i, EC 4.2.1.59
   H2O + a trans hexadecenoyl-[acp] <=> an (R)-3-hydroxypalmitoyl-[acp]  (intracellular)

177. MNXR64011_i, EC 1.1.1.100
   H(+) + a cis,cis-delta13,31-3-oxo-C50:2-[acp] + NADPH <=> a cis,cis-delta13,31-3-hydroxy C50:2-[acp] + NADP(+)  (intracellular)
   Genes: MetaCyc_GJXF_1658_MONOMER or MetaCyc_GJXF_2722_MONOMER or MetaCyc_GJXF_2888_MONOMER or MetaCyc_GJXF_3697_MONOMER

178. MNXR64075_i, EC 1.1.1.100
   H(+) + a cis,cis-delta11,23-3-oxo-C42:2-[acp] + NADPH <=> a cis,cis-delta11,23-3-hydroxyC42:2-[acp] + NADP(+)  (intracellular)
   Genes: MetaCyc_GJXF_1658_MONOMER or MetaCyc_GJXF_2722_MONOMER or MetaCyc_GJXF_2888_MONOMER or MetaCyc_GJXF_3697_MONOMER

179. Alditol:NADP+ 1-oxidoreductase, EC 1.1.1.21
   H(+) + NADPH + an aldose <=> NADP(+) + polyol  (intracellular)
   Genes: MetaCyc_GJXF_41_MONOMER
   KEGG R02820

180. MNXR64074_i, EC 1.1.1.100
   H(+) + a cis,cis-delta21,39-3-oxo-C58:2-[acp] + NADPH <=> a cis,cis-delta21,39-3-hydroxyC58:2-[acp] + NADP(+)  (intracellular)
   Genes: MetaCyc_GJXF_1658_MONOMER or MetaCyc_GJXF_2722_MONOMER or MetaCyc_GJXF_2888_MONOMER or MetaCyc_GJXF_3697_MONOMER

181. MNXR63286_i, EC 1.14.99.-
   H2O + NADP(+) + zeinoxanthin <=> H(+) + alpha-carotene + dioxygen + NADPH  (intracellular)
   Genes: MetaCyc_GJXF_3347_MONOMER

182. MNXR55404_i, EC 1.14.14.5
   H(+) + H2O + glycolaldehyde + flavin mononucleotide + HSO(3)(-) <=> 2-hydroxyethane-1-sulfonate + FMNH2 + dioxygen  (intracellular)
   Genes: MetaCyc_GJXF_3703_MONOMER

183. MNXR23444_i, EC 1.14.99.40
   H(+) + NADH(2-) + FMNH2 + dioxygen <=> 5,6-dimethylbenzimidazole + D-erythrose 4-phosphate(2-) + unknown + NAD(+)  (intracellular)

184. MNXR20352_i, EC 1.18.1.3
   H(+) + 2 a reduced [2Fe-2S] ferredoxin + NAD(+) <=> NADH(2-) + 2 an oxidized [2Fe-2S] ferredoxin  (intracellular)
   Genes: MetaCyc_GJXF_2461_MONOMER

185. MNXR21331_i, EC 1.1.1.35
   H(+) + NADH(2-) + 4-hydroxybenzoyl-acetyl-CoA <=> 3-(4-hydroxyphenyl)-3-hydroxy-propionyl-CoA + NAD(+)  (intracellular)
   Genes: MetaCyc_GJXF_1379_MONOMER or MetaCyc_GJXF_2370_MONOMER or MetaCyc_GJXF_3349_MONOMER

186. MNXR21330_i, EC 4.2.1.17
   H2O + 4-coumaroyl-CoA <=> 3-(4-hydroxyphenyl)-3-hydroxy-propionyl-CoA  (intracellular)
   Genes: MetaCyc_GJXF_2001_MONOMER or MetaCyc_GJXF_2222_MONOMER or MetaCyc_GJXF_2281_MONOMER or MetaCyc_GJXF_2282_MONOMER or MetaCyc_GJXF_2527_MONOMER or MetaCyc_GJXF_2748_MONOMER or MetaCyc_GJXF_3080_MONOMER or MetaCyc_GJXF_3627_MONOMER or MetaCyc_GJXF_3628_MONOMER

187. MNXR24001_i, EC 1.2.1.3
   H2O + NAD(+) + 3-dimethylsulfoniopropionaldehyde <=> 2 H(+) + NADH(2-) + S,S-dimethyl-beta-propiothetin  (intracellular)
   Genes: MetaCyc_GJXF_1011_MONOMER or MetaCyc_GJXF_1425_MONOMER or MetaCyc_GJXF_2249_MONOMER or MetaCyc_GJXF_2288_MONOMER or MetaCyc_GJXF_2733_MONOMER

188. hexadecanal:NAD+ oxidoreductase (CoA-acylating), EC 1.2.1.42
   H(+) + NADH(2-) + palmitoyl-CoA <=> CoA + hexadecanal + NAD(+)  (intracellular)
   Genes: MetaCyc_GJXF_261_MONOMER
   KEGG R01277

189. RXN-13408
   (S)-malate + NAD(+) <=> H(+) + oxaloacetate + NADH(2-)  (intracellular)
   Genes: MetaCyc_GJXF_464_MONOMER

190. MNXR62045_i, EC 1.6.5.3
   5 H(+) + NADH(2-) + L-glutamine residue <=> 4 H(+) + an ubiquinol + NAD(+)  (intracellular)
   Genes: MetaCyc_GJXF_2943_MONOMER or MetaCyc_GJXF_2944_MONOMER or MetaCyc_GJXF_2945_MONOMER or MetaCyc_GJXF_2947_MONOMER or MetaCyc_GJXF_2948_MONOMER or MetaCyc_GJXF_2949_MONOMER or MetaCyc_GJXF_2950_MONOMER or MetaCyc_GJXF_2951_MONOMER or MetaCyc_GJXF_2952_MONOMER or MetaCyc_GJXF_2953_MONOMER or MetaCyc_GJXF_2954_MONOMER or MetaCyc_GJXF_2955_MONOMER

191. MNXR63940_i, EC 1.7.99.4
   nitrite + H2O + L-glutamine residue <=> an ubiquinol + nitrate  (intracellular)
   Genes: MetaCyc_GJXF_1503_MONOMER

192. MNXR63906_i, EC 1.10.3.-
   4 H(+) + 2 H2O + 2 L-glutamine residue <=> 4 H(+) + 2 an ubiquinol + dioxygen  (intracellular)
   Genes: MetaCyc_GJXF_1591_MONOMER

193. MNXR61470_i, EC 1.5.5.1
   a reduced electron-transfer flavoprotein + L-glutamine residue <=> an ubiquinol + an oxidized electron-transfer flavoprotein  (intracellular)
   Genes: MetaCyc_GJXF_3279_MONOMER

194. MNXR63907_i, EC 1.10.3.10
   8 H(+) + 2 H2O + 2 L-glutamine residue <=> 8 H(+) + 2 an ubiquinol + dioxygen  (intracellular)
   Genes: MetaCyc_GJXF_1357_MONOMER or MetaCyc_GJXF_1358_MONOMER or MetaCyc_GJXF_1359_MONOMER or MetaCyc_GJXF_1360_MONOMER

195. MNXR62587_i, EC 1.10.3.10, 1.10.3.11
   5 H(+) + 2 H2O + 2 L-glutamine residue <=> 5 H(+) + 2 an ubiquinol + dioxygen  (intracellular)
   Genes: MetaCyc_GJXF_1591_MONOMER

196. MNXR64189_i, EC 1.3.5.1
   succinate(2-) + L-glutamine residue <=> an ubiquinol + fumarate(2-)  (intracellular)
   Genes: MetaCyc_GJXF_779_MONOMER

197. MNXR61961_i, EC 1.1.5.2
   beta-D-glucose + L-glutamine residue <=> an ubiquinol + D-glucono-1,5-lactone  (intracellular)
   Genes: MetaCyc_GJXF_638_MONOMER or MetaCyc_GJXF_1562_MONOMER or MetaCyc_GJXF_1701_MONOMER

198. MNXR63900_i, EC 1.1.5.3
   L-glutamine residue + sn-glycerol 3-phosphate(2-) <=> an ubiquinol + glycerone phosphate  (intracellular)

199. MNXR63948_i, EC 1.3.5.2, 1.3.99.11
   (S)-dihydroorotate + L-glutamine residue <=> an ubiquinol + orotate  (intracellular)
   Genes: MetaCyc_GJXF_1253_MONOMER

200. MNXR49865_i, EC 1.1.5.3
   glycerone phosphate + an electron-transfer-related quinol <=> an electron-transfer-related quinone + sn-glycerol 3-phosphate(2-)  (intracellular)
   Genes: MetaCyc_GJXF_818_MONOMER

201. MNXR49244_i, EC 1.1.5.-
   pyruvate + an electron-transfer-related quinol <=> an electron-transfer-related quinone + (R)-lactate  (intracellular)
   Genes: MetaCyc_GJXF_3660_MONOMER

202. MNXR63856_i
   sn-glycerol 1-phosphate(2-) + a diacylglycerol prolipoprotein <=> a prolipoprotein + sn-glycerol 3-phosphate(2-)  (intracellular)
   Genes: MetaCyc_GJXF_3195_MONOMER

203. MNXR61799_i, EC 3.4.23.36
   a prolipoprotein + H2O <=> a cleaved lipoprotein signal peptide + lipoprotein  (intracellular)
   Genes: MetaCyc_GJXF_3440_MONOMER or MetaCyc_GJXF_3515_MONOMER or MetaCyc_GJXF_3713_MONOMER

204. Glycerophosphodiester glycerophosphohydrolase, EC 3.1.4.46
   H2O + glycerol 1-phosphodiester <=> H(+) + sn-glycerol 3-phosphate(2-) + a primary alcohol  (intracellular)
   Genes: MetaCyc_GJXF_608_MONOMER or MetaCyc_GJXF_827_MONOMER
   KEGG R00857

205. phosphate-monoester phosphohydrolase, EC 3.1.3.1, 3.1.3.2
   a primary alcohol + phosphate <=> phosphate monoester (0) + H2O  (intracellular)
   Genes: MetaCyc_GJXF_810_MONOMER or MetaCyc_GJXF_1030_MONOMER or MetaCyc_GJXF_1748_MONOMER
   KEGG R00626

206. Acetic-ester acetylhydrolase, EC 3.1.1.6
   H2O + acetyl ester <=> H(+) + acetate + a primary alcohol  (intracellular)
   Genes: MetaCyc_GJXF_2518_MONOMER
   KEGG R00628

207. MNXR61450_i, EC 1.11.1.15
   [protein]-disulfide + H2O + a primary alcohol <=> alkyl hydroperoxide + 2 peptidyl-cysteine  (intracellular)
   Genes: MetaCyc_GJXF_2121_MONOMER or MetaCyc_GJXF_2468_MONOMER or MetaCyc_GJXF_2472_MONOMER

208. MNXR63926_i, EC 1.11.1.15
   thioredoxin + alkyl hydroperoxide <=> thioredoxin disulfide + H2O + a primary alcohol  (intracellular)
   Genes: MetaCyc_GJXF_2121_MONOMER or MetaCyc_GJXF_2468_MONOMER or MetaCyc_GJXF_2472_MONOMER

209. alcohol:azurin oxidoreductase, EC 1.1.9.1
   a primary alcohol + an oxidized azurin <=> aldehyde + a reduced azurin  (intracellular)
   Genes: MetaCyc_GJXF_45_MONOMER
   KEGG R09480

210. 2-oxo-acid carboxy-lyase (aldehyde-forming), EC 4.1.1.1
   H(+) + a 2-oxocarboxylate <=> CO(2) + aldehyde  (intracellular)
   Genes: MetaCyc_GJXF_1013_MONOMER
   KEGG R00636

211. MNXR63782_i, EC 1.4.3.4
   H2O + dioxygen + monoamine <=> hydrogen peroxide + aldehyde + an alkylamine  (intracellular)
   Genes: MetaCyc_GJXF_1662_MONOMER

212. MNXR37387_i, EC 1.1.2.8
   a primary alcohol + 2 an oxidized cytochrome c550 <=> aldehyde + 2 a reduced cytochrome c550  (intracellular)
   Genes: MetaCyc_GJXF_45_MONOMER

213. MNXR37386_i, EC 1.1.2.7
   2 an oxidized cytochrome cL + a primary alcohol <=> 2 a reduced cytochrome cL + aldehyde  (intracellular)
   Genes: MetaCyc_GJXF_45_MONOMER

214. primary_alcohol:NADP+ oxidoreductase, EC 1.1.1.2, 1.1.1.71
   H(+) + aldehyde + NADPH <=> NADP(+) + a primary alcohol  (intracellular)
   Genes: MetaCyc_GJXF_3871_MONOMER or MetaCyc_GJXF_3794_MONOMER or MetaCyc_GJXF_3795_MONOMER or MetaCyc_GJXF_3798_MONOMER or MetaCyc_GJXF_45_MONOMER
   KEGG R00625, R07328

215. MNXR22990_i, EC 1.3.1.34
   H(+) + NADPH + a trans-2,trans-4-dienoyl-CoA <=> a trans-2-enoyl-CoA + NADP(+)  (intracellular)
   Genes: MetaCyc_GJXF_2539_MONOMER

216. MNXR61857_i, EC 1.3.8.-
   an oxidized electron-transfer flavoprotein + a 2,3,4-saturated fatty acyl CoA <=> a reduced electron-transfer flavoprotein + a trans-2-enoyl-CoA  (intracellular)
   Genes: MetaCyc_GJXF_373_MONOMER or MetaCyc_GJXF_600_MONOMER or MetaCyc_GJXF_601_MONOMER or MetaCyc_GJXF_1125_MONOMER or MetaCyc_GJXF_1276_MONOMER or MetaCyc_GJXF_1380_MONOMER or MetaCyc_GJXF_1645_MONOMER or MetaCyc_GJXF_1950_MONOMER or MetaCyc_GJXF_2142_MONOMER or MetaCyc_GJXF_2206_MONOMER or MetaCyc_GJXF_2214_MONOMER or MetaCyc_GJXF_2221_MONOMER or MetaCyc_GJXF_2232_MONOMER or MetaCyc_GJXF_3264_MONOMER or MetaCyc_GJXF_3265_MONOMER or MetaCyc_GJXF_3621_MONOMER or MetaCyc_GJXF_3629_MONOMER

217. MNXR20413_i, EC 1.3.8.-
   an oxidized electron-transfer flavoprotein + glutaryl-CoA(5-) <=> a reduced electron-transfer flavoprotein + trans-glutaconyl-CoA  (intracellular)
   Genes: MetaCyc_GJXF_2987_MONOMER

218. MNXR20414_i, EC 1.3.8.6
   CO(2) + crotonoyl-CoA(4-) + a reduced electron-transfer flavoprotein <=> an oxidized electron-transfer flavoprotein + glutaryl-CoA(5-)  (intracellular)
   Genes: MetaCyc_GJXF_2987_MONOMER

219. MNXR62459_i, EC 1.3.8.7
   an oxidized electron-transfer flavoprotein + a medium-chain 2,3,4-saturated fatty acyl CoA <=> a reduced electron-transfer flavoprotein + a medium-chain trans-2,3-dehydroacyl-CoA  (intracellular)
   Genes: MetaCyc_GJXF_373_MONOMER or MetaCyc_GJXF_600_MONOMER or MetaCyc_GJXF_601_MONOMER or MetaCyc_GJXF_1125_MONOMER or MetaCyc_GJXF_1276_MONOMER or MetaCyc_GJXF_1380_MONOMER or MetaCyc_GJXF_1645_MONOMER or MetaCyc_GJXF_1950_MONOMER or MetaCyc_GJXF_2142_MONOMER or MetaCyc_GJXF_2206_MONOMER or MetaCyc_GJXF_2214_MONOMER or MetaCyc_GJXF_2221_MONOMER or MetaCyc_GJXF_2232_MONOMER or MetaCyc_GJXF_3264_MONOMER or MetaCyc_GJXF_3265_MONOMER or MetaCyc_GJXF_3621_MONOMER or MetaCyc_GJXF_3629_MONOMER

220. MNXR36760_i, EC 1.3.8.5
   an oxidized electron-transfer flavoprotein + 2-methylbutanoyl-CoA <=> a reduced electron-transfer flavoprotein + 2-methylbut-2-enoyl-CoA  (intracellular)
   Genes: MetaCyc_GJXF_3629_MONOMER

221. MNXR20180_i, EC 1.3.8.1
   crotonoyl-CoA(4-) + a reduced electron-transfer flavoprotein <=> an oxidized electron-transfer flavoprotein + butanoyl-CoA  (intracellular)
   Genes: MetaCyc_GJXF_1951_MONOMER

222. MNXR62009_i, EC 1.3.8.8
   an oxidized electron-transfer flavoprotein + a long-chain 2,3,4-saturated fatty acyl CoA <=> a long-chain trans-2,3-dehydroacyl-CoA + a reduced electron-transfer flavoprotein  (intracellular)
   Genes: MetaCyc_GJXF_432_MONOMER or MetaCyc_GJXF_478_MONOMER or MetaCyc_GJXF_483_MONOMER or MetaCyc_GJXF_1181_MONOMER or MetaCyc_GJXF_2530_MONOMER

223. MNXR24757_i, EC 1.5.8.3
   H2O + an oxidized electron-transfer flavoprotein + sarcosine <=> a reduced electron-transfer flavoprotein + glycine + formaldehyde  (intracellular)

224. methanol:hydrogen-peroxide oxidoreductase, EC 1.11.1.21, 1.11.1.6, 1.11.1.7
   2 H2O + formaldehyde <=> methanol + hydrogen peroxide  (intracellular)
   Genes: ABAYE2270 or ABAYE2342 or ABAYE3366
   KEGG R00602

225. MNXR62209_i, EC 3.1.1.1
   H2O + methyl (-)-jasmonate <=> H(+) + methanol + jasmonate  (intracellular)
   Genes: MetaCyc_GJXF_2901_MONOMER or MetaCyc_GJXF_3723_MONOMER or MetaCyc_GJXF_3782_MONOMER

226. MNXR21002_i, EC 3.1.1.1
   H(+) + methanol + indole-3-acetate <=> methyl indole-3-acetate + H2O  (intracellular)
   Genes: MetaCyc_GJXF_2901_MONOMER or MetaCyc_GJXF_3723_MONOMER or MetaCyc_GJXF_3782_MONOMER

227. MNXR62022_i, EC 3.1.1.61
   methanol + peptidyl-glutamate <=> a protein-L-glutamate--O5-methyl-ester + H2O  (intracellular)
   Genes: MetaCyc_GJXF_604_MONOMER

228. MNXR24752_i, EC 3.1.1.1
   H(+) + methanol + salicylate <=> methyl salicylate + H2O  (intracellular)
   Genes: MetaCyc_GJXF_2901_MONOMER or MetaCyc_GJXF_3723_MONOMER or MetaCyc_GJXF_3782_MONOMER

229. R09093
   (6R)-5,10-methylenetetrahydrofolate + H2O <=> formaldehyde + (6S)-5,6,7,8-tetrahydrofolate  (intracellular)
   KEGG R09093

230. MNXR20390_i, EC 2.1.2.10
   a [glycine-cleavage complex H protein] N6-aminomethyldihydrolipoyl-L-lysine + (6S)-5,6,7,8-tetrahydrofolate <=> a [glycine-cleavage complex H protein] N6-dihydrolipoyl-L-lysine + NH4(+) + (6R)-5,10-methylenetetrahydrofolate  (intracellular)

231. MNXR23378_i, EC 1.8.1.4
   H(+) + NADH(2-) + a [glycine-cleavage complex H protein] N6-lipoyl-L-lysine <=> a [glycine-cleavage complex H protein] N6-dihydrolipoyl-L-lysine + NAD(+)  (intracellular)
   Genes: MetaCyc_GJXF_509_MONOMER or MetaCyc_GJXF_783_MONOMER or MetaCyc_GJXF_1885_MONOMER

232. MNXR61444_i, EC 1.1.1.211, 1.1.1.35
   H(+) + NADH(2-) + 3-oxo-fatty acyl-CoA(4-) <=> a (3S)-3-hydroxyacyl-CoA + NAD(+)  (intracellular)
   Genes: MetaCyc_GJXF_2224_MONOMER or MetaCyc_GJXF_1379_MONOMER or MetaCyc_GJXF_2370_MONOMER or MetaCyc_GJXF_3349_MONOMER

233. MNXR20609_i, EC 5.1.2.3
   a (3R)-3-hydroxyacyl-CoA <=> a (3S)-3-hydroxyacyl-CoA  (intracellular)
   Genes: MetaCyc_GJXF_633_MONOMER

234. MNXR20333_i, EC 4.2.1.17, 4.2.1.74
   H2O + a trans-2-enoyl-CoA <=> a (3S)-3-hydroxyacyl-CoA  (intracellular)
   Genes: MetaCyc_GJXF_2001_MONOMER or MetaCyc_GJXF_2222_MONOMER or MetaCyc_GJXF_2281_MONOMER or MetaCyc_GJXF_2282_MONOMER or MetaCyc_GJXF_2527_MONOMER or MetaCyc_GJXF_2748_MONOMER or MetaCyc_GJXF_3080_MONOMER or MetaCyc_GJXF_3627_MONOMER or MetaCyc_GJXF_3628_MONOMER

235. MNXR13475_i, EC 1.6.5.3, 1.6.5.9, 1.6.99.-, 1.6.99.5
   H(+) + NADH(2-) + menadione <=> menadiol + NAD(+)  (intracellular)
   Genes: MetaCyc_GJXF_2946_MONOMER

236. MNXR22693_i, EC 1.1.1.-
   H(+) + NADH(2-) + indole-3-glyoxal <=> indole-3-ketol + NAD(+)  (intracellular)
   Genes: MetaCyc_GJXF_767_MONOMER or MetaCyc_GJXF_1428_MONOMER or MetaCyc_GJXF_1482_MONOMER or MetaCyc_GJXF_1806_MONOMER or MetaCyc_GJXF_3783_MONOMER

237. MNXR62693_i, EC 1.2.1.-
   4 H(+) + NADH(2-) + 3-oxocholest-4-en-26-oate <=> 3-oxocholest-4-en-26-al + H2O + NAD(+)  (intracellular)

238. MNXR62694_i, EC 1.1.1.-
   H(+) + NADH(2-) + dioxygen + 3-oxocholest-4-en-26-ol <=> 3-oxocholest-4-en-26-al + 2 H2O + NAD(+)  (intracellular)

239. MNXR22689_i, EC 1.1.1.1
   H(+) + NADH(2-) + 3-indoleglycolaldehyde <=> NAD(+) + indole-3-glycol  (intracellular)
   Genes: MetaCyc_GJXF_767_MONOMER or MetaCyc_GJXF_1428_MONOMER or MetaCyc_GJXF_1482_MONOMER or MetaCyc_GJXF_1806_MONOMER or MetaCyc_GJXF_3783_MONOMER

240. MNXR23954_i, EC 1.3.1.9
   H(+) + NADH(2-) + a trans hexadecenoyl-[acp] <=> a palmitoyl-[acp] + NAD(+)  (intracellular)
   Genes: MetaCyc_GJXF_3137_MONOMER

241. MNXR63788_i, EC 2.3.1.41
   H(+) + a palmitoyl-[acp] + malonyl-CoA <=> a 3-oxo-stearoyl-[acp] + CoA + CO(2)  (intracellular)
   Genes: MetaCyc_GJXF_2466_MONOMER or MetaCyc_GJXF_2842_MONOMER

242. MNXR23932_i, EC 1.1.1.100
   H(+) + a 3-oxo-stearoyl-[acp] + NADPH <=> a (R)-3-hydroxystearoyl-[acp] + NADP(+)  (intracellular)
   Genes: MetaCyc_GJXF_1658_MONOMER or MetaCyc_GJXF_2722_MONOMER or MetaCyc_GJXF_2888_MONOMER or MetaCyc_GJXF_3697_MONOMER

243. MNXR23933_i, EC 4.2.1.59
   a trans-octadec-2-enoyl-[acp] + H2O <=> a (R)-3-hydroxystearoyl-[acp]  (intracellular)

244. MNXR20356_i, EC 1.18.1.2
   H(+) + an oxidized flavodoxin + NADPH <=> a reduced flavodoxin + NADP(+)  (intracellular)
   Genes: MetaCyc_GJXF_1165_MONOMER or MetaCyc_GJXF_2938_MONOMER

245. MNXR24366_i
   H2O + dGTP(3-) + an oxidized flavodoxin <=> a reduced flavodoxin + GTP  (intracellular)

246. MNXR24365_i
   H2O + dATP + an oxidized flavodoxin <=> ATP + a reduced flavodoxin  (intracellular)

247. MNXR24363_i
   H2O + dCTP(3-) + an oxidized flavodoxin <=> a reduced flavodoxin + CTP(3-)  (intracellular)

248. MNXR24364_i
   H2O + an oxidized flavodoxin + dUTP(3-) <=> UTP (3-) + a reduced flavodoxin  (intracellular)

249. MNXR14429_i, EC 3.1.3.2, 3.6.1.29, 3.6.1.5
   H(+) + 2 H(+) + UMP(2-) + 2 phosphate <=> UTP (3-) + 2 H2O  (intracellular)

250. MNXR24870_i, EC 2.7.7.59
   diphosphate(3-) + a uridylylated PII protein <=> a PII protein + UTP (3-)  (intracellular)
   Genes: MetaCyc_GJXF_2107_MONOMER

251. MNXR9881_i, EC 3.6.1.5
   2 H2O + CTP(3-) <=> H(+) + 2 H(+) + CMP + 2 phosphate  (intracellular)

252. MNXR63932_i, EC 2.7.7.41
   H(+) + a 1,2-diacylglycerol-3-phosphate + CTP(3-) <=> diphosphate(3-) + a CDP-2,3,4-saturated-diacylglycerol  (intracellular)
   Genes: MetaCyc_GJXF_1537_MONOMER

253. MNXR2041_i, EC 6.2.1.2, 6.2.1.3
   diphosphate(3-) + AMP + octanoyl-CoA(4-) <=> CoA + ATP + octanoate  (intracellular)
   Genes: MetaCyc_GJXF_3064_MONOMER

254. MNXR20704_i, EC 1.2.1.3
   H2O + octanal + NAD(+) <=> 2 H(+) + NADH(2-) + octanoate  (intracellular)

255. MNXR26379_i, EC 1.17.1.4
   2 H(+) + NADH(2-) + urate <=> 9H-xanthine + H2O + NAD(+)  (intracellular)
   Genes: MetaCyc_GJXF_1093_MONOMER or MetaCyc_GJXF_1094_MONOMER or MetaCyc_GJXF_1095_MONOMER

256. MNXR24110_i, EC 1.8.1.4
   H(+) + NADH(2-) + a [pyruvate dehydrogenase E2 protein] N6-lipoyl-L-lysine <=> a [pyruvate dehydrogenase E2 protein] N6-dihydrolipoyl-L-lysine + NAD(+)  (intracellular)
   Genes: MetaCyc_GJXF_509_MONOMER or MetaCyc_GJXF_783_MONOMER or MetaCyc_GJXF_1885_MONOMER

257. MNXR24111_i, EC 2.3.1.12
   CoA + a [pyruvate dehydrogenase E2 protein] N6-S-acetyldihydrolipoyl-L-lysine <=> a [pyruvate dehydrogenase E2 protein] N6-dihydrolipoyl-L-lysine + acetyl-CoA(4-)  (intracellular)
   Genes: MetaCyc_GJXF_1886_MONOMER or MetaCyc_GJXF_157_MONOMER

258. Acetyl-CoA:gentamicin-C N3-acetyltransferase, EC 2.3.1.60, 2.3.1.81
   CoA + N3'-acetylgentamicin C <=> acetyl-CoA(4-) + gentamicin C  (intracellular)
   Genes: MetaCyc_GJXF_3453_MONOMER
   KEGG R03767

259. MNXR61851_i, EC 2.3.1.9
   CoA + acetoacetyl-CoA <=> 2 acetyl-CoA(4-)  (intracellular)
   Genes: MetaCyc_GJXF_634_MONOMER or MetaCyc_GJXF_1473_MONOMER or MetaCyc_GJXF_2225_MONOMER or MetaCyc_GJXF_643_MONOMER or MetaCyc_GJXF_1856_MONOMER

260. MNXR62625_i, EC 2.3.1.9
   CoA + β-ketovaleryl-CoA <=> acetyl-CoA(4-) + propanoyl-CoA  (intracellular)
   Genes: MetaCyc_GJXF_643_MONOMER or MetaCyc_GJXF_1856_MONOMER

261. MNXR61478_i, EC 2.3.3.5
   H2O + oxaloacetate + propanoyl-CoA <=> H(+) + CoA + (2S,3S)-2-methylcitrate(3-)  (intracellular)
   Genes: MetaCyc_GJXF_3656_MONOMER

262. MNXR62028_i, EC 2.3.1.9
   CoA + 2-methylacetoacetyl-CoA(4-) <=> acetyl-CoA(4-) + propanoyl-CoA  (intracellular)
   Genes: MetaCyc_GJXF_643_MONOMER or MetaCyc_GJXF_1856_MONOMER

263. MNXR62331_i, EC 1.2.1.27
   H(+) + NADH(2-) + bicarbonate + propanoyl-CoA <=> CoA + H2O + NAD(+) + (S)-methylmalonate semialdehyde  (intracellular)

264. MNXR23953_i, EC 1.3.1.9
   H(+) + NADH(2-) + a trans tetradec-2-enoyl-[acp] <=> a myristoyl-[acp] + NAD(+)  (intracellular)
   Genes: MetaCyc_GJXF_3137_MONOMER

265. MNXR37201_i, EC 2.3.1.-
   holo-[acyl-carrier protein] + Kdo2-lipid A(6-) <=> (KDO)2-(lauroyl)-lipid IVA + a myristoyl-[acp]  (intracellular)
   Genes: MetaCyc_GJXF_2376_MONOMER

266. MNXR24082_i, EC 1.2.1.28
   H2O + NAD(+) + 3-chlorobenzaldehyde <=> 2 H(+) + NADH(2-) + 3-chlorobenzoate  (intracellular)
   Genes: MetaCyc_GJXF_2528_MONOMER

267. MNXR23952_i, EC 1.3.1.9
   H(+) + NADH(2-) + a trans dodec-2-enoyl-[acp] <=> a dodecanoyl-[acp] + NAD(+)  (intracellular)
   Genes: MetaCyc_GJXF_3137_MONOMER

268. MNXR63796_i, EC 2.3.1.41
   H(+) + a dodecanoyl-[acp] + malonyl-CoA <=> CoA + CO(2) + a 3-oxo-myristoyl-[acp]  (intracellular)
   Genes: MetaCyc_GJXF_2466_MONOMER or MetaCyc_GJXF_2842_MONOMER

269. MNXR37884_i, EC 2.3.1.41
   CO(2) + a 3-oxo-myristoyl-[acp] + holo-[acyl-carrier protein] <=> a dodecanoyl-[acp] + a malonyl-[acp]  (intracellular)
   Genes: MetaCyc_GJXF_2466_MONOMER or MetaCyc_GJXF_2842_MONOMER

270. MNXR37883_i, EC 2.3.1.41
   CO(2) + a 3-oxo-dodecanoyl-[acp] + holo-[acyl-carrier protein] <=> a decanoyl-[acp] + a malonyl-[acp]  (intracellular)
   Genes: MetaCyc_GJXF_2466_MONOMER or MetaCyc_GJXF_2842_MONOMER

271. MNXR63795_i, EC 2.3.1.41
   H(+) + a decanoyl-[acp] + malonyl-CoA <=> CoA + CO(2) + a 3-oxo-dodecanoyl-[acp]  (intracellular)
   Genes: MetaCyc_GJXF_2466_MONOMER or MetaCyc_GJXF_2842_MONOMER

272. MNXR23874_i, EC 1.1.1.100
   H(+) + NADPH + a 3-oxo-dodecanoyl-[acp] <=> a (R)-3-hydroxydodecanoyl-[acp] + NADP(+)  (intracellular)
   Genes: MetaCyc_GJXF_1658_MONOMER or MetaCyc_GJXF_2722_MONOMER or MetaCyc_GJXF_2888_MONOMER or MetaCyc_GJXF_3697_MONOMER

273. MNXR23875_i, EC 4.2.1.59
   H2O + a trans dodec-2-enoyl-[acp] <=> a (R)-3-hydroxydodecanoyl-[acp]  (intracellular)

274. MNXR64073_i, EC 1.1.1.100
   H(+) + a cis,cis-delta9,27-3-oxo-C46:2-[acp] + NADPH <=> a cis,cis-delta9,27-3-hydroxyC46:2-[acp] + NADP(+)  (intracellular)
   Genes: MetaCyc_GJXF_1658_MONOMER or MetaCyc_GJXF_2722_MONOMER or MetaCyc_GJXF_2888_MONOMER or MetaCyc_GJXF_3697_MONOMER

275. MNXR23892_i, EC 1.1.1.100
   H(+) + a 3-oxo-cis-vaccenoyl-[acp] + NADPH <=> a (R)-3-hydroxy-cis-vaccenoyl-[acp] + NADP(+)  (intracellular)
   Genes: MetaCyc_GJXF_1658_MONOMER or MetaCyc_GJXF_2722_MONOMER or MetaCyc_GJXF_2888_MONOMER or MetaCyc_GJXF_3697_MONOMER

276. MNXR23893_i, EC 4.2.1.59
   a (R)-3-hydroxy-cis-vaccenoyl-[acp] <=> a cis-vaccen-2-enoyl-[acp] + H2O  (intracellular)